Glutathione metabolism in Helicobacter pylori OK113
Subsystem of AGORA2 Helicobacter pylori OK113, a genome-scale metabolic model of Helicobacter pylori OK113, version 2.01. It holds 8 reactions and 5 genes.
Reactions are grouped by the subsystem they have in other AGORA2 strains.

reaction | equation | compartment | EC | gene rule | PMID
5GLUP5T1: (5-Glutamyl)-peptide:amino-acid 5-glutamyltransferase | L-3-Cyanoalanine + L-glutamate + H+ ⇌ gamma-Glutamyl-beta-cyanoalanine + H2O | cytoplasm | 2.3.2.2 | HPOK113_RS05505 | -
5GLUP5T2: (5-Glutamyl)-peptide:amino-acid 5-glutamyltransferase | L-3-Cyanoalanine + L-glutamate + 2 H+ → gamma-Glutamyl-3-aminopropiononitrile + CO2 + H2O | cytoplasm | 2.3.2.2 | HPOK113_RS05505 | -
AMPTASECG: Alanyl Aminopeptidase (Cys-Gly) | L-cysteinylglycine + H2O → L-cysteine + Glycine | cytoplasm | 3.4.11.1, 3.4.11.2, 3.4.11.23, 3.4.13.-, 3.4.13.18 | HPOK113_RS06430 or HPOK113_RS03015 | -
GLUCYS: Gamma-Glutamylcysteine Synthetase | ATP + L-cysteine + L-glutamate → ADP + gamma-L-Glutamyl-L-cysteine + H+ + phosphate | cytoplasm | 6.3.2.2 | - | -
GTHS: Glutathione Synthetase | ATP + gamma-L-Glutamyl-L-cysteine + Glycine → ADP + Reduced glutathione + H+ + phosphate | cytoplasm | 6.3.2.3 | - | -
PGCGGCT: Glutathione:poly(4-glutamyl-cysteinyl)glycine 4-glutamylcysteinyltransferase | (gamma-Glutamylcysteine)n-glycine + Reduced glutathione ⇌ [Glu(-Cys)]n+1-Gly + Glycine | cytoplasm | - | WP_015428139.1 | -
GGTA: Gamma-glutamyltransferase | L-cysteinylglycine + L-glutamate → Reduced glutathione + H2O | cytoplasm | 2.3.2.2 | HPOK113_RS05505 | -
TPTHOR: trypanothione:hydroperoxide oxidoreductase | N1,N8-Bis(glutathionyl)spermidine + Hydroperoxide ⇌ H2O + ROH + Trypanothione disulfide | cytoplasm | - | WP_000412952.1 | -